Glycerophospholipid metabolism in Mycobacterium abscessus 5S 0708
Subsystem of AGORA2 Mycobacterium abscessus 5S 0708, a genome-scale metabolic model of Mycobacterium abscessus 5S 0708, version 2.01. It holds 144 reactions and 24 genes.
Reactions are grouped by the subsystem they have in other AGORA2 strains.

- 1-acyl-sn-glycerol 3-phosphate(2-) + Dodecanoyl-ACP (n-C12:0ACP) → acyl carrier protein + 1,2-didodecanoyl-sn-glycerol 3-phosphate in the cytoplasm. 1-tetradecanoyl-sn-glycerol 3-phosphate O-acyltransferase (n-C12:0) (EC 2.3.1.51), encoded by HJ89_RS04305 or HJ89_RS16805 or HJ89_RS0125770 or HJ89_RS18770 or HJ89_RS04300.
- 2-methylbutanoyl-CoA(4-) + acyl carrier protein ⇌ 2-methylbutanoyl-ACP,2-methylbutyryl-ACP + CoA in the cytoplasm. 2-methylbutanoyl-CoA[acyl-carrier-protein] transferase (EC 2.3.1.180), encoded by HJ89_RS18540 or HJ89_RS19365 or HJ89_RS18395 or HJ89_RS17930.
- 14-methyl-hexa-decanoyl-ACP + CoA ⇌ acyl carrier protein + fa12coa,Anteiso-C17:0 CoA Anteisoheptadecanoyl-CoA in the cytoplasm. 14-methyl-hexa-decanoyl-ACP[acyl-carrier-protein] transferase (EC 2.3.1.180), encoded by HJ89_RS18540 or HJ89_RS19365 or HJ89_RS18395 or HJ89_RS17930.
- 12-methyl-tetra-decanoyl-ACP + CoA ⇌ acyl carrier protein + fa4coa,Anteiso-C15:0 CoA Anteisopentadecanoyl-CoA in the cytoplasm. 12-methyl-tetra-decanoyl-ACP[acyl-carrier-protein] transferase (EC 2.3.1.180), encoded by HJ89_RS19365 or HJ89_RS18395 or HJ89_RS17930 or HJ89_RS18540.
- acyl carrier protein + isobutyryl-CoA(4-) ⇌ 2-methylpropionyl-ACP,isobutyryl-ACP + CoA in the cytoplasm. 2-methylpropionyl-CoA[acyl-carrier-protein] transferase (EC 2.3.1.180), encoded by HJ89_RS18540 or HJ89_RS17930 or HJ89_RS19365 or HJ89_RS18395.
- 14-methyl-pentadecanoyl-ACP + CoA ⇌ acyl carrier protein + fa6coa,Iso-C16:0 CoA Isohexadecanoyl-CoA in the cytoplasm. 14-methyl-pentadecanoyl-ACP[acyl-carrier-protein] transferase (EC 2.3.1.180), encoded by HJ89_RS17930 or HJ89_RS19365 or HJ89_RS18395 or HJ89_RS18540.
- 15-methyl-hexa-decanoyl-ACP + CoA ⇌ acyl carrier protein + fa11coa, Iso-C17:0 CoA Isoheptadecanoyl-CoA in the cytoplasm. 15-methyl-hexa-decanoyl-ACP[acyl-carrier-protein] transferase (EC 2.3.1.180), encoded by HJ89_RS18540 or HJ89_RS17930 or HJ89_RS19365 or HJ89_RS18395.
- 13-methyl-tetra-decanoyl-ACP + CoA ⇌ acyl carrier protein + fa3coa,Iso-C15:0 CoA Isopentadecanoyl-CoA in the cytoplasm. 13-methyl-tetra-decanoyl-ACP[acyl-carrier-protein] transferase (EC 2.3.1.180), encoded by HJ89_RS18540 or HJ89_RS19365 or HJ89_RS18395 or HJ89_RS17930.
- 12-methyl-tridecanoyl-ACP + CoA ⇌ acyl carrier protein + fa1coa,Iso-C14:0 CoA Isotetradecanoyl-CoA in the cytoplasm. 12-methyl-tridecanoyl-ACP[acyl-carrier-protein] transferase (EC 2.3.1.180), encoded by HJ89_RS18540 or HJ89_RS17930 or HJ89_RS19365 or HJ89_RS18395.
- acyl carrier protein + Isovaleryl-CoA ⇌ 3-methylbutanoyl-ACP,isovaleryl-ACP + CoA in the cytoplasm. 3-methylbutanoyl-CoA[acyl-carrier-protein] transferase (EC 2.3.1.180), encoded by HJ89_RS17930 or HJ89_RS18395 or HJ89_RS19365 or HJ89_RS18540.
- CoA + Palmitoyl-ACP (n-C16:0ACP) ⇌ acyl carrier protein + Palmitoyl-CoA (n-C16:0CoA) in the cytoplasm. hexadecanoyl-ACP[acyl-carrier-protein] transferase (EC 2.3.1.180), encoded by HJ89_RS17930 or HJ89_RS18395 or HJ89_RS19365 or HJ89_RS18540.
- CoA + Octadecanoyl-ACP (n-C18:0ACP) ⇌ acyl carrier protein + Stearoyl-CoA (n-C18:0CoA) in the cytoplasm. stearyl-ACP[acyl-carrier-protein] transferase (EC 2.3.1.180), encoded by HJ89_RS18540 or HJ89_RS17930 or HJ89_RS18395 or HJ89_RS19365.
- CoA + Myristoyl-ACP (n-C14:0ACP) ⇌ acyl carrier protein + Tetradecanoyl-CoA (n-C14:0CoA) in the cytoplasm. tetradecanoyl-ACP[acyl-carrier-protein] transferase (EC 2.3.1.180), encoded by HJ89_RS18540 or HJ89_RS17930 or HJ89_RS18395 or HJ89_RS19365.
- 1-tetradecanoyl-sn-glycerol 3-phosphate + Tetradecanoyl-CoA (n-C14:0CoA) → CoA + 1,2-ditetradecanoyl-sn-glycerol 3-phosphate in the cytoplasm. myristoyl-1-acylglycerol-3-phosphate O-acyltransferase (EC 2.3.1.51), encoded by HJ89_RS04305 or HJ89_RS16805 or HJ89_RS0125770 or HJ89_RS18770 or HJ89_RS04300.
- CTP + H+ + 1,2-ditetradecanoyl-sn-glycerol 3-phosphate → CDP-1,2-ditetradecanoylglycerol + Diphosphate in the cytoplasm. CDP-diacylglycerol synthetase (n-C14:0) (EC 2.7.7.41), encoded by HJ89_RS14805.
- CDP-1,2-ditetradecanoylglycerol + Glycerol 3-phosphate → CMP + H+ + Phosphatidylglycerophosphate (ditetradecanoyl, n-C14:0) in the cytoplasm. Phosphatidylglycerol synthase (n-C14:0) (EC 2.7.8.5), encoded by HJ89_RS17090 or HJ89_RS00275 or HJ89_RS02570.
- CDP-1,2-ditetradecanoylglycerol + L-serine → CMP + H+ + phosphatidylserine (ditetradecanoyl, n-C14:0) in the cytoplasm. Phosphatidylserine syntase (n-C14:0) (EC 2.7.8.8), encoded by HJ89_RS23830.
- H+ + phosphatidylserine (ditetradecanoyl, n-C14:0) → CO2 + phosphatidylethanolamine (ditetradecanoyl, n-C14:0) in the cytoplasm. Phosphatidylserine decarboxylase (n-C14:0) (EC 4.1.1.65), encoded by HJ89_RS23825.
- 1-octadecanoyl-sn-glycerol 3-phosphate + Stearoyl-CoA (n-C18:0CoA) → CoA + 1,2-dioctadecanoyl-sn-glycerol 3-phosphate in the cytoplasm. stearoyl-1-acylglycerol-3-phosphate O-acyltransferase (EC 2.3.1.51), encoded by HJ89_RS04300 or HJ89_RS18770 or HJ89_RS0125770 or HJ89_RS16805 or HJ89_RS04305.
- CTP + H+ + 1,2-dioctadecanoyl-sn-glycerol 3-phosphate → CDP-1,2-dioctadecanoylglycerol + Diphosphate in the cytoplasm. CDP-diacylglycerol synthetase (n-C18:0) (EC 2.7.7.41), encoded by HJ89_RS14805.
- CDP-1,2-dioctadecanoylglycerol + Glycerol 3-phosphate → CMP + H+ + Phosphatidylglycerophosphate (dioctadecanoyl, n-C18:0) in the cytoplasm. Phosphatidylglycerol synthase (n-C18:0) (EC 2.7.8.5), encoded by HJ89_RS02570 or HJ89_RS17090 or HJ89_RS00275.
- H2O + Phosphatidylglycerophosphate (dioctadecanoyl, n-C18:0) → Phosphatidylglycerol (dioctadecanoyl, n-C18:0) + phosphate in the cytoplasm. phosphatidylglycerol phosphate phosphatase (n-C18:0) (EC 3.1.3.27), no gene assigned.
- 2 Phosphatidylglycerol (dioctadecanoyl, n-C18:0) ⇌ cardiolipin (tetraoctadecanoyl, n-C18:0) + Glycerol in the cytoplasm. stearoyl-cardiolipin synthase (EC 2.7.8.-), no gene assigned.
- 2 Phosphatidylglycerol (14-methyl-hexadecanoyl, anteiso-C17) ⇌ cardiolipin (14-methyl-hexadecanoyl, anteiso-C17) + Glycerol in the cytoplasm. anteisoheptadecanoyl-cardiolipin synthase (EC 2.7.8.-), no gene assigned.
- 2 Phosphatidylglycerol (15-methyl-hexadecanoyl, iso-C17) ⇌ cardiolipin (15-methyl-hexadecanoyl, iso-C17) + Glycerol in the cytoplasm. isoheptadecanoyl-cardiolipin synthase (EC 2.7.8.-), no gene assigned.
- ATP + Glycerol → ADP + Glycerol 3-phosphate + H+ in the cytoplasm. Glycerol Kinase (EC 2.7.1.30), encoded by HJ89_RS24900.
- fa12coa,Anteiso-C17:0 CoA Anteisoheptadecanoyl-CoA + Glycerol 3-phosphate → 1-anteisoheptadecanoyl-sn-glycerol 3-phosphate (14-methyl-hexadecanoyl, anteiso-C17) + CoA in the cytoplasm. anteisoheptadecanoyl-glycerol-3-phosphate O-acyltransferase (EC 2.3.1.15), no gene assigned.
- 1-anteisoheptadecanoyl-sn-glycerol 3-phosphate (14-methyl-hexadecanoyl, anteiso-C17) + fa12coa,Anteiso-C17:0 CoA Anteisoheptadecanoyl-CoA → CoA + 1,2-dianteisoheptadecanoyl-sn-glycerol 3-phosphate (14-methyl-hexadecanoyl, anteiso-C17) in the cytoplasm. anteisoheptadecanoyl-1-acylglycerol-3-phosphate O-acyltransferase (EC 2.3.1.51), encoded by HJ89_RS16805 or HJ89_RS04305 or HJ89_RS0125770 or HJ89_RS04300 or HJ89_RS18770.
- CTP + H+ + 1,2-dianteisoheptadecanoyl-sn-glycerol 3-phosphate (14-methyl-hexadecanoyl, anteiso-C17) → CDP-1,2-dianteisoheptadecanoylglycerol (14-methyl-hexadecanoyl, anteiso-C17) + Diphosphate in the cytoplasm. anteisoheptadecanoyl-phosphatidate cytidylyltransferase (EC 2.7.7.41), encoded by HJ89_RS14805.
- CDP-1,2-dianteisoheptadecanoylglycerol (14-methyl-hexadecanoyl, anteiso-C17) + Glycerol 3-phosphate → CMP + H+ + Phosphatidylglycerophosphate (14-methyl-hexadecanoyl, anteiso-C17) in the cytoplasm. anteisoheptadecanoyl-CDPdiacylglycerolsn-glycerol-3-phosphate 3-phosphatidyltransferase (EC 2.7.8.5), encoded by HJ89_RS02570 or HJ89_RS17090 or HJ89_RS00275.
- H2O + Phosphatidylglycerophosphate (14-methyl-hexadecanoyl, anteiso-C17) → Phosphatidylglycerol (14-methyl-hexadecanoyl, anteiso-C17) + phosphate in the cytoplasm. anteisoheptadecanoyl-Phosphatidylglycerophosphate phosphohydrolase (EC 3.1.3.27), no gene assigned.
- CDP-1,2-dianteisoheptadecanoylglycerol (14-methyl-hexadecanoyl, anteiso-C17) + L-serine → CMP + H+ + Phosphatidylserine (14-methyl-hexadecanoyl, anteiso-C17) in the cytoplasm. anteisoheptadecanoyl-CDPdiacylglycerol-serine O-phosphatidyltransferase (EC 2.7.8.8), encoded by HJ89_RS23830.
- H+ + Phosphatidylserine (14-methyl-hexadecanoyl, anteiso-C17) → CO2 + Phosphatidylethanolamine (14-methyl-hexadecanoyl, anteiso-C17) in the cytoplasm. anteisoheptadecanoyl-phosphatidylserine decarboxylase (EC 4.1.1.65), encoded by HJ89_RS23825.
- H2O + 1,2-dianteisoheptadecanoyl-sn-glycerol 3-phosphate (14-methyl-hexadecanoyl, anteiso-C17) → 1,2-Dianteisoheptadecanoyl-sn-glycerol + phosphate in the cytoplasm. anteisoheptadecanoyl-phosphatidic acid phosphatase (EC 3.1.3.4), no gene assigned.
- 1,2-Dianteisoheptadecanoyl-sn-glycerol + UDPglucose ⇌ H+ + Monoglucosyl-1,2 dianteisoheptadecanoylglycerol + UDP in the cytoplasm. anteisoheptadecanoyl-UDP-glucosyltransferase (monoglucosyl), no gene assigned.
- Monoglucosyl-1,2 dianteisoheptadecanoylglycerol + UDPglucose ⇌ Diglucosyl-1,2 dianteisoheptadecanoylglycerol + H+ + UDP in the cytoplasm. anteisoheptadecanoyl-UDP-glucosyltransferase (diglucosyl), no gene assigned.
- Glycerol 3-phosphate + fa11coa, Iso-C17:0 CoA Isoheptadecanoyl-CoA → 1-isoheptadecanoyl-sn-glycerol 3-phosphate (15-methyl-hexadecanoyl, iso-C17) + CoA in the cytoplasm. isoheptadecanoyl-glycerol-3-phosphate O-acyltransferase (EC 2.3.1.15), no gene assigned.
- 1-isoheptadecanoyl-sn-glycerol 3-phosphate (15-methyl-hexadecanoyl, iso-C17) + fa11coa, Iso-C17:0 CoA Isoheptadecanoyl-CoA → CoA + 1,2-diisoheptadecanoyl-sn-glycerol 3-phosphate (15-methyl-hexadecanoyl, iso-C17) in the cytoplasm. isoheptadecanoyl-1-acylglycerol-3-phosphate O-acyltransferase (EC 2.3.1.51), encoded by HJ89_RS18770 or HJ89_RS04300 or HJ89_RS04305 or HJ89_RS16805 or HJ89_RS0125770.
- CTP + H+ + 1,2-diisoheptadecanoyl-sn-glycerol 3-phosphate (15-methyl-hexadecanoyl, iso-C17) → CDP-1,2-diisoheptadecanoylglycerol (15-methyl-hexadecanoyl, iso-C17) + Diphosphate in the cytoplasm. isoheptadecanoyl-phosphatidate cytidylyltransferase (EC 2.7.7.41), encoded by HJ89_RS14805.
- CDP-1,2-diisoheptadecanoylglycerol (15-methyl-hexadecanoyl, iso-C17) + Glycerol 3-phosphate → CMP + H+ + Phosphatidylglycerophosphate (15-methyl-hexadecanoyl, iso-C17) in the cytoplasm. isoheptadecanoyl-CDPdiacylglycerolsn-glycerol-3-phosphate 3-phosphatidyltransferase (EC 2.7.8.5), encoded by HJ89_RS17090 or HJ89_RS00275 or HJ89_RS02570.
- H2O + Phosphatidylglycerophosphate (15-methyl-hexadecanoyl, iso-C17) → Phosphatidylglycerol (15-methyl-hexadecanoyl, iso-C17) + phosphate in the cytoplasm. isoheptadecanoyl-Phosphatidylglycerophosphate phosphohydrolase (EC 3.1.3.27), no gene assigned.
- CDP-1,2-diisoheptadecanoylglycerol (15-methyl-hexadecanoyl, iso-C17) + L-serine → CMP + H+ + Phosphatidylserine (15-methyl-hexadecanoyl, iso-C17) in the cytoplasm. isoheptadecanoyl-CDPdiacylglycerol-serine O-phosphatidyltransferase (EC 2.7.8.8), encoded by HJ89_RS23830.
- H+ + Phosphatidylserine (15-methyl-hexadecanoyl, iso-C17) → CO2 + Phosphatidylethanolamine (15-methyl-hexadecanoyl, iso-C17) in the cytoplasm. isoheptadecanoyl-phosphatidylserine decarboxylase (EC 4.1.1.65), encoded by HJ89_RS23825.
- H2O + 1,2-diisoheptadecanoyl-sn-glycerol 3-phosphate (15-methyl-hexadecanoyl, iso-C17) → 1,2-Diisoheptadecanoyl-sn-glycerol + phosphate in the cytoplasm. isoheptadecanoyl-phosphatidic acid phosphatase (EC 3.1.3.4), no gene assigned.
- CTP + Glycerol 3-phosphate + H+ → CDPglycerol + Diphosphate in the cytoplasm. glycerol-3-phosphate cytidylyltransferase (EC 2.7.7.39), no gene assigned.
- Glycerol 3-phosphate + NAD+ ⇌ Dihydroxyacetone phosphate + H+ + NADH in the cytoplasm. Glycerol-3-Phosphate Dehydrogenase (NAD) (EC 1.1.1.94), encoded by HJ89_RS13475 or HJ89_RS10055.
- Dihydroxyacetone phosphate + H2O → glycerone + phosphate in the cytoplasm. Alkaline Phosphatase (EC 3.1.3.1), encoded by HJ89_RS04660.
- Glycerol 3-phosphate + NADP+ → Dihydroxyacetone phosphate + H+ + NADPH in the cytoplasm. glycerol-3-phosphate dehydrogenase (NADP) (EC 1.1.1.94), encoded by HJ89_RS13475 or HJ89_RS10055.
- CDP-1,2-didodecanoylglycerol + Glycerol 3-phosphate → CMP + H+ + Phosphatidylglycerophosphate (didodecanoyl, n-C12:0) in the cytoplasm. Phosphatidylglycerol synthase (n-C12:0) (EC 2.7.8.5), encoded by HJ89_RS02570 or HJ89_RS00275 or HJ89_RS17090.
- CDP-1,2-ditetradec-7-enoylglycerol + Glycerol 3-phosphate → CMP + H+ + Phosphatidylglycerophosphate (ditetradec-7-enoyl, n-C14:1) in the cytoplasm. Phosphatidylglycerol synthase (n-C14:1) (EC 2.7.8.5), encoded by HJ89_RS02570 or HJ89_RS17090 or HJ89_RS00275.
- CDP-1,2-dihexadecanoylglycerol + Glycerol 3-phosphate → CMP + H+ + Phosphatidylglycerophosphate (dihexadecanoyl, n-C16:0) in the cytoplasm. Phosphatidylglycerol synthase (n-C16:0) (EC 2.7.8.5), encoded by HJ89_RS00275 or HJ89_RS17090 or HJ89_RS02570.
- CDP-1,2-dihexadec-9-enoylglycerol + Glycerol 3-phosphate → CMP + H+ + Phosphatidylglycerophosphate (dihexadec-9-enoyl, n-C16:1) in the cytoplasm. Phosphatidylglycerol synthase (n-C16:1) (EC 2.7.8.5), encoded by HJ89_RS02570 or HJ89_RS17090 or HJ89_RS00275.
- CDP-1,2-dioctadec-11-enoylglycerol + Glycerol 3-phosphate → CMP + H+ + Phosphatidylglycerophosphate (dioctadec-11-enoyl, n-C18:1) in the cytoplasm. Phosphatidylglycerol synthase (n-C18:1) (EC 2.7.8.5), encoded by HJ89_RS02570 or HJ89_RS00275 or HJ89_RS17090.
- CDP-1,2-dianteisopentadecanoylglycerol (12-methyl-tetradecanoyl, anteiso-C15) + Glycerol 3-phosphate → CMP + H+ + Phosphatidylglycerophosphate (12-methyl-tetradecanoyl, anteiso-C15) in the cytoplasm. anteisopentadecanoyl-CDPdiacylglycerolsn-glycerol-3-phosphate 3-phosphatidyltransferase (EC 2.7.8.5), encoded by HJ89_RS02570 or HJ89_RS00275 or HJ89_RS17090.
- CDP-1,2-diisotetradecanoylglycerol (12-methyl-tridecanoyl, iso-C14) + Glycerol 3-phosphate → CMP + H+ + Phosphatidylglycerophosphate (12-methyltridecanoyl, iso-C14) in the cytoplasm. isotetradecanoyl-CDPdiacylglycerolsn-glycerol-3-phosphate 3-phosphatidyltransferase (EC 2.7.8.5), encoded by HJ89_RS00275 or HJ89_RS17090 or HJ89_RS02570.
- CDP-1,2-diisopentadecanoylglycerol (13-methyl-tetradecanoyl, iso-C15) + Glycerol 3-phosphate → CMP + H+ + Phosphatidylglycerophosphate (13-methyltetradecanoyl, iso-C15) in the cytoplasm. isopentadecanoyl-CDPdiacylglycerolsn-glycerol-3-phosphate 3-phosphatidyltransferase (EC 2.7.8.5), encoded by HJ89_RS02570 or HJ89_RS17090 or HJ89_RS00275.
- CDP-1,2-diisohexadecanoylglycerol (14-methyl-pentadecanoyl, iso-C16) + Glycerol 3-phosphate → CMP + H+ + Phosphatidylglycerophosphate (14-methylpentadecanoyl, iso-C16) in the cytoplasm. isohexadecanoyl-CDPdiacylglycerolsn-glycerol-3-phosphate 3-phosphatidyltransferase (EC 2.7.8.5), encoded by HJ89_RS00275 or HJ89_RS17090 or HJ89_RS02570.
- CDP-1,2-dioctadecanoylglycerol + L-serine → CMP + H+ + phosphatidylserine (dioctadecanoyl, n-C18:0) in the cytoplasm. Phosphatidylserine syntase (n-C18:0) (EC 2.7.8.8), encoded by HJ89_RS23830.
- H+ + phosphatidylserine (dioctadecanoyl, n-C18:0) → CO2 + phosphatidylethanolamine (dioctadecanoyl, n-C18:0) in the cytoplasm. Phosphatidylserine decarboxylase (n-C18:0) (EC 4.1.1.65), encoded by HJ89_RS23825.
- 1-hexadecanoyl-sn-glycerol 3-phosphate + Palmitoyl-CoA (n-C16:0CoA) → CoA + 1,2-dihexadecanoyl-sn-glycerol 3-phosphate in the cytoplasm. palmitoyl-1-acylglycerol-3-phosphate O-acyltransferase (EC 2.3.1.51), encoded by HJ89_RS0125770 or HJ89_RS04305 or HJ89_RS16805 or HJ89_RS18770 or HJ89_RS04300.
- CTP + H+ + 1,2-dihexadecanoyl-sn-glycerol 3-phosphate → CDP-1,2-dihexadecanoylglycerol + Diphosphate in the cytoplasm. CDP-diacylglycerol synthetase (n-C16:0) (EC 2.7.7.41), encoded by HJ89_RS14805.
- CDP-1,2-dihexadecanoylglycerol + L-serine → CMP + H+ + phosphatidylserine (dihexadecanoyl, n-C16:0) in the cytoplasm. Phosphatidylserine syntase (n-C16:0) (EC 2.7.8.8), encoded by HJ89_RS23830.
- H+ + phosphatidylserine (dihexadecanoyl, n-C16:0) → CO2 + phosphatidylethanolamine (dihexadecanoyl, n-C16:0) in the cytoplasm. Phosphatidylserine decarboxylase (n-C16:0) (EC 4.1.1.65), encoded by HJ89_RS23825.
- 1-isotetradecanoyl-sn-glycerol 3-phosphate (12-methyl-tridecanoyl, iso-C14) + fa1coa,Iso-C14:0 CoA Isotetradecanoyl-CoA → CoA + H+ + 1,2-diisotetradecanoyl-sn-glycerol 3-phosphate (12-methyl-tridecanoyl, iso-C14) in the cytoplasm. isotetradecanoyl-1-acylglycerol-3-phosphate O-acyltransferase (EC 2.3.1.51), encoded by HJ89_RS18770 or HJ89_RS04300 or HJ89_RS0125770 or HJ89_RS04305 or HJ89_RS16805.
- CTP + H+ + 1,2-diisotetradecanoyl-sn-glycerol 3-phosphate (12-methyl-tridecanoyl, iso-C14) → CDP-1,2-diisotetradecanoylglycerol (12-methyl-tridecanoyl, iso-C14) + Diphosphate in the cytoplasm. isotetradecanoyl-phosphatidate cytidylyltransferase (EC 2.7.7.41), encoded by HJ89_RS14805.
- CDP-1,2-diisotetradecanoylglycerol (12-methyl-tridecanoyl, iso-C14) + L-serine → CMP + H+ + Phosphatidylserine (12-methyl-tridecanoyl, iso-C14) in the cytoplasm. isotetradecanoyl-CDPdiacylglycerol-serine O-phosphatidyltransferase (EC 2.7.8.8), encoded by HJ89_RS23830.
- H+ + Phosphatidylserine (12-methyl-tridecanoyl, iso-C14) → CO2 + Phosphatidylethanolamine (12-methyl-tridecanoyl, iso-C14) in the cytoplasm. isotetradecanoyl-phosphatidylserine decarboxylase (EC 4.1.1.65), encoded by HJ89_RS23825.
- 1-isopentadecanoyl-sn-glycerol 3-phosphate (13-methyl-tetradecanoyl, iso-C15) + fa3coa,Iso-C15:0 CoA Isopentadecanoyl-CoA → CoA + H+ + 1,2-diisopentadecanoyl-sn-glycerol 3-phosphate (13-methyl-tetradecanoyl, iso-C15) in the cytoplasm. isopentadecanoyl-1-acylglycerol-3-phosphate O-acyltransferase (EC 2.3.1.51), encoded by HJ89_RS0125770 or HJ89_RS04305 or HJ89_RS16805 or HJ89_RS18770 or HJ89_RS04300.
- CTP + H+ + 1,2-diisopentadecanoyl-sn-glycerol 3-phosphate (13-methyl-tetradecanoyl, iso-C15) → CDP-1,2-diisopentadecanoylglycerol (13-methyl-tetradecanoyl, iso-C15) + Diphosphate in the cytoplasm. isopentadecanoyl-phosphatidate cytidylyltransferase (EC 2.7.7.41), encoded by HJ89_RS14805.
- CDP-1,2-diisopentadecanoylglycerol (13-methyl-tetradecanoyl, iso-C15) + L-serine → CMP + H+ + Phosphatidylserine (13-methyl-tetradecanoyl, iso-C15) in the cytoplasm. isopentadecanoyl-CDPdiacylglycerol-serine O-phosphatidyltransferase (EC 2.7.8.8), encoded by HJ89_RS23830.
- H+ + Phosphatidylserine (13-methyl-tetradecanoyl, iso-C15) → CO2 + Phosphatidylethanolamine (13-methyl-tetradecanoyl, iso-C15) in the cytoplasm. isopentadecanoyl-phosphatidylserine decarboxylase (EC 4.1.1.65), encoded by HJ89_RS23825.
- 1-isohexadecanoyl-sn-glycerol 3-phosphate (14-methyl-pentadecanoyl, iso-C16) + fa6coa,Iso-C16:0 CoA Isohexadecanoyl-CoA → CoA + H+ + 1,2-diisohexadecanoyl-sn-glycerol 3-phosphate (14-methyl-pentadecanoyl, iso-C16) in the cytoplasm. isohexadecanoyl-1-acylglycerol-3-phosphate O-acyltransferase (EC 2.3.1.51), encoded by HJ89_RS04300 or HJ89_RS18770 or HJ89_RS16805 or HJ89_RS04305 or HJ89_RS0125770.
- CTP + H+ + 1,2-diisohexadecanoyl-sn-glycerol 3-phosphate (14-methyl-pentadecanoyl, iso-C16) → CDP-1,2-diisohexadecanoylglycerol (14-methyl-pentadecanoyl, iso-C16) + Diphosphate in the cytoplasm. isohexadecanoyl-phosphatidate cytidylyltransferase (EC 2.7.7.41), encoded by HJ89_RS14805.
- CDP-1,2-diisohexadecanoylglycerol (14-methyl-pentadecanoyl, iso-C16) + L-serine → CMP + H+ + Phosphatidylserine (14-methyl-pentadecanoyl, iso-C16) in the cytoplasm. isohexadecanoyl-CDPdiacylglycerol-serine O-phosphatidyltransferase (EC 2.7.8.8), encoded by HJ89_RS23830.
- H+ + Phosphatidylserine (14-methyl-pentadecanoyl, iso-C16) → CO2 + Phosphatidylethanolamine (14-methyl-pentadecanoyl, iso-C16) in the cytoplasm. isohexadecanoyl-phosphatidylserine decarboxylase (EC 4.1.1.65), encoded by HJ89_RS23825.
- 1-anteisopentadecanoyl-sn-glycerol 3-phosphate (12-methyl-tetradecanoyl, anteiso-C15) + fa4coa,Anteiso-C15:0 CoA Anteisopentadecanoyl-CoA → CoA + H+ + 1,2-dianteisopentadecanoyl-sn-glycerol 3-phosphate (12-methyl-tetradecanoyl, anteiso-C15) in the cytoplasm. anteisopentadecanoyl-1-acylglycerol-3-phosphate O-acyltransferase (EC 2.3.1.51), encoded by HJ89_RS18770 or HJ89_RS04300 or HJ89_RS0125770 or HJ89_RS04305 or HJ89_RS16805.
- CTP + H+ + 1,2-dianteisopentadecanoyl-sn-glycerol 3-phosphate (12-methyl-tetradecanoyl, anteiso-C15) → CDP-1,2-dianteisopentadecanoylglycerol (12-methyl-tetradecanoyl, anteiso-C15) + Diphosphate in the cytoplasm. anteisopentadecanoyl-phosphatidate cytidylyltransferase (EC 2.7.7.41), encoded by HJ89_RS14805.
- CDP-1,2-dianteisopentadecanoylglycerol (12-methyl-tetradecanoyl, anteiso-C15) + L-serine → CMP + H+ + Phosphatidylserine (12-methyl-tetradecanoyl, anteiso-C15) in the cytoplasm. anteisopentadecanoyl-CDPdiacylglycerol-serine O-phosphatidyltransferase (EC 2.7.8.8), encoded by HJ89_RS23830.
- H+ + Phosphatidylserine (12-methyl-tetradecanoyl, anteiso-C15) → CO2 + Phosphatidylethanolamine (12-methyl-tetradecanoyl, anteiso-C15) in the cytoplasm. anteisopentadecanoyl-phosphatidylserine decarboxylase (EC 4.1.1.65), encoded by HJ89_RS23825.
- CTP + H+ + 1,2-didodecanoyl-sn-glycerol 3-phosphate → CDP-1,2-didodecanoylglycerol + Diphosphate in the cytoplasm. CDP-diacylglycerol synthetase (n-C12:0) (EC 2.7.7.41), encoded by HJ89_RS14805.
- CDP-1,2-didodecanoylglycerol + L-serine → CMP + H+ + phosphatidylserine (didodecanoyl, n-C12:0) in the cytoplasm. Phosphatidylserine syntase (n-C12:0) (EC 2.7.8.8), encoded by HJ89_RS23830.
- H+ + phosphatidylserine (didodecanoyl, n-C12:0) → CO2 + phosphatidylethanolamine (didodecanoyl, n-C12:0) in the cytoplasm. Phosphatidylserine decarboxylase (n-C12:0) (EC 4.1.1.65), encoded by HJ89_RS23825.
- 1-tetradecanoyl-sn-glycerol 3-phosphate + Myristoyl-ACP (n-C14:0ACP) → acyl carrier protein + 1,2-ditetradecanoyl-sn-glycerol 3-phosphate in the cytoplasm. 1-tetradecanoyl-sn-glycerol 3-phosphate O-acyltransferase (n-C14:0) (EC 2.3.1.51), encoded by HJ89_RS04300 or HJ89_RS18770 or HJ89_RS0125770 or HJ89_RS16805 or HJ89_RS04305.
- 1-tetradec-7-enoyl-sn-glycerol 3-phosphate + cis-tetradec-7-enoyl-[acyl-carrier protein] (n-C14:1) → acyl carrier protein + 1,2-ditetradec-7-enoyl-sn-glycerol 3-phosphate in the cytoplasm. 1-tetradec-7-enoyl-sn-glycerol 3-phosphate O-acyltransferase (n-C14:1) (EC 2.3.1.51), encoded by HJ89_RS0125770 or HJ89_RS16805 or HJ89_RS04305 or HJ89_RS04300 or HJ89_RS18770.
- CTP + H+ + 1,2-ditetradec-7-enoyl-sn-glycerol 3-phosphate → CDP-1,2-ditetradec-7-enoylglycerol + Diphosphate in the cytoplasm. CDP-diacylglycerol synthetase (n-C14:1) (EC 2.7.7.41), encoded by HJ89_RS14805.
- CDP-1,2-ditetradec-7-enoylglycerol + L-serine → CMP + H+ + phosphatidylserine (ditetradec-7-enoyl, n-C14:1) in the cytoplasm. Phosphatidylserine syntase (n-C14:1) (EC 2.7.8.8), encoded by HJ89_RS23830.
- H+ + phosphatidylserine (ditetradec-7-enoyl, n-C14:1) → CO2 + phosphatidylethanolamine (ditetradec-7-enoyl, n-C14:1) in the cytoplasm. Phosphatidylserine decarboxylase (n-C14:1) (EC 4.1.1.65), encoded by HJ89_RS23825.
- 1-hexadecanoyl-sn-glycerol 3-phosphate + Palmitoyl-ACP (n-C16:0ACP) → acyl carrier protein + 1,2-dihexadecanoyl-sn-glycerol 3-phosphate in the cytoplasm. 1-hexadecanoyl-sn-glycerol 3-phosphate O-acyltransferase (n-C16:0) (EC 2.3.1.51), encoded by HJ89_RS0125770 or HJ89_RS04305 or HJ89_RS16805 or HJ89_RS18770 or HJ89_RS04300.
- 1-hexadec-9-enoyl-sn-glycerol 3-phosphate + cis-hexadec-9-enoyl-[acyl-carrier protein] (n-C16:1) → acyl carrier protein + 1,2-dihexadec-9-enoyl-sn-glycerol 3-phosphate in the cytoplasm. 1-hexadec-7-enoyl-sn-glycerol 3-phosphate O-acyltransferase (n-C16:1) (EC 2.3.1.51), encoded by HJ89_RS04300 or HJ89_RS18770 or HJ89_RS16805 or HJ89_RS04305 or HJ89_RS0125770.
- CTP + H+ + 1,2-dihexadec-9-enoyl-sn-glycerol 3-phosphate → CDP-1,2-dihexadec-9-enoylglycerol + Diphosphate in the cytoplasm. CDP-diacylglycerol synthetase (n-C16:1) (EC 2.7.7.41), encoded by HJ89_RS14805.
- CDP-1,2-dihexadec-9-enoylglycerol + L-serine → CMP + H+ + phosphatidylserine (dihexadec-9-enoyl, n-C16:1) in the cytoplasm. Phosphatidylserine syntase (n-C16:1) (EC 2.7.8.8), encoded by HJ89_RS23830.
- H+ + phosphatidylserine (dihexadec-9-enoyl, n-C16:1) → CO2 + phosphatidylethanolamine (dihexadec-9enoyl, n-C16:1) in the cytoplasm. Phosphatidylserine decarboxylase (n-C16:1) (EC 4.1.1.65), encoded by HJ89_RS23825.
- 1-octadecanoyl-sn-glycerol 3-phosphate + Octadecanoyl-ACP (n-C18:0ACP) → acyl carrier protein + 1,2-dioctadecanoyl-sn-glycerol 3-phosphate in the cytoplasm. 1-octadecanoyl-sn-glycerol 3-phosphate O-acyltransferase (n-C18:0) (EC 2.3.1.51), encoded by HJ89_RS18770 or HJ89_RS04300 or HJ89_RS0125770 or HJ89_RS04305 or HJ89_RS16805.
- 1-octadec-11-enoyl-sn-glycerol 3-phosphate + cis-octadec-11-enoyl-[acyl-carrier protein] (n-C18:1) → acyl carrier protein + 1,2-dioctadec-11-enoyl-sn-glycerol 3-phosphate in the cytoplasm. 1-octadec-7-enoyl-sn-glycerol 3-phosphate O-acyltransferase (n-C18:1) (EC 2.3.1.51), encoded by HJ89_RS04305 or HJ89_RS16805 or HJ89_RS0125770 or HJ89_RS18770 or HJ89_RS04300.
- CTP + H+ + 1,2-dioctadec-11-enoyl-sn-glycerol 3-phosphate → CDP-1,2-dioctadec-11-enoylglycerol + Diphosphate in the cytoplasm. CDP-diacylglycerol synthetase (n-C18:1) (EC 2.7.7.41), encoded by HJ89_RS14805.
- CDP-1,2-dioctadec-11-enoylglycerol + L-serine → CMP + H+ + phosphatidylserine (dioctadec-11-enoyl, n-C18:1) in the cytoplasm. Phosphatidylserine syntase (n-C18:1) (EC 2.7.8.8), encoded by HJ89_RS23830.
- H+ + phosphatidylserine (dioctadec-11-enoyl, n-C18:1) → CO2 + phosphatidylethanolamine (dioctadec-11-enoyl, n-C18:1) in the cytoplasm. Phosphatidylserine decarboxylase (n-C18:1) (EC 4.1.1.65), encoded by HJ89_RS23825.
- ATP + CoA + Pimelate → AMP + Pimeloyl-CoA + Diphosphate in the cytoplasm. 6-carboxyhexanoate-CoA ligase (EC 6.2.1.14), no gene assigned.
- 1,2-Diacyl-sn-glycerol (dioctadecanoyl, n-C18:0) + ATP → ADP + H+ + 1,2-dioctadecanoyl-sn-glycerol 3-phosphate in the cytoplasm. diacylglycerol kinase (n-C18:0) (EC 2.7.1.107), no gene assigned.
- sn-Glycero-3-phosphocholine + H2O → Choline + Glycerol 3-phosphate + H+ in the cytoplasm. Glycerophosphodiester Phosphodiesterase (Glycerophosphocholine) (EC 3.1.4.2, 3.1.4.46), encoded by HJ89_RS04500 or HJ89_RS24145.
- 1-acyl-sn-glycerol 3-phosphate(2-) + H2O → laurate + Glycerol 3-phosphate + H+ in the cytoplasm. Lysophospholipase L1 (2-acylglycerophosphotidate, n-C12:0) (EC 3.1.1.5), encoded by HJ89_RS07330 or HJ89_RS14680 or HJ89_RS06800.
- 1-tetradecanoyl-sn-glycerol 3-phosphate + H2O → Glycerol 3-phosphate + H+ + tetradecanoate (n-C14:0) in the cytoplasm. Lysophospholipase L1 (2-acylglycerophosphotidate, n-C14:0) (EC 3.1.1.5), encoded by HJ89_RS06800 or HJ89_RS14680 or HJ89_RS07330.
- 1-tetradec-7-enoyl-sn-glycerol 3-phosphate + H2O → Glycerol 3-phosphate + H+ + tetradecenoate (n-C14:1) in the cytoplasm. Lysophospholipase L1 (2-acylglycerophosphotidate, n-C14:1) (EC 3.1.1.5), encoded by HJ89_RS14680 or HJ89_RS06800 or HJ89_RS07330.
- 1-hexadecanoyl-sn-glycerol 3-phosphate + H2O → Glycerol 3-phosphate + H+ + Hexadecanoate (n-C16:0) in the cytoplasm. Lysophospholipase L1 (2-acylglycerophosphotidate, n-C16:0) (EC 3.1.1.5), encoded by HJ89_RS07330 or HJ89_RS06800 or HJ89_RS14680.
- 1-hexadec-9-enoyl-sn-glycerol 3-phosphate + H2O → Glycerol 3-phosphate + H+ + Hexadecenoate (n-C16:1) in the cytoplasm. Lysophospholipase L1 (2-acylglycerophosphotidate, n-C16:1) (EC 3.1.1.5), encoded by HJ89_RS06800 or HJ89_RS14680 or HJ89_RS07330.
- 1-octadecanoyl-sn-glycerol 3-phosphate + H2O → Glycerol 3-phosphate + H+ + octadecanoate (n-C18:0) in the cytoplasm. Lysophospholipase L1 (2-acylglycerophosphotidate, n-C18:0) (EC 3.1.1.5), encoded by HJ89_RS06800 or HJ89_RS14680 or HJ89_RS07330.
- 1-octadec-11-enoyl-sn-glycerol 3-phosphate + H2O → Glycerol 3-phosphate + H+ + octadecenoate (n-C18:1) in the cytoplasm. Lysophospholipase L1 (2-acylglycerophosphotidate, n-C18:1) (EC 3.1.1.5), encoded by HJ89_RS14680 or HJ89_RS06800 or HJ89_RS07330.
- 1-Acyl-sn-glycero-3-phosphoethanolamine (n-C12:0) + H2O → laurate + sn-Glycero-3-phosphoethanolamine + H+ in the cytoplasm. Lysophospholipase L1 (2-acylglycerophosphoethanolamine, n-C12:0) (EC 3.1.1.5), encoded by HJ89_RS14680 or HJ89_RS06800 or HJ89_RS07330.
- sn-Glycero-3-phosphoethanolamine + H2O → Ethanolamine + Glycerol 3-phosphate + H+ in the cytoplasm. Glycerophosphodiester phosphodiesterase (Glycerophosphoethanolamine) (EC 3.1.4.46), encoded by HJ89_RS24145 or HJ89_RS04500.
- 1-Acyl-sn-glycero-3-phosphoethanolamine (n-C14:0) + H2O → sn-Glycero-3-phosphoethanolamine + H+ + tetradecanoate (n-C14:0) in the cytoplasm. Lysophospholipase L1 (2-acylglycerophosphoethanolamine, n-C14:0) (EC 3.1.1.5), encoded by HJ89_RS14680 or HJ89_RS06800 or HJ89_RS07330.
- 1-Acyl-sn-glycero-3-phosphoethanolamine (n-C14:1) + H2O → sn-Glycero-3-phosphoethanolamine + H+ + tetradecenoate (n-C14:1) in the cytoplasm. Lysophospholipase L1 (2-acylglycerophosphoethanolamine, n-C14:1) (EC 3.1.1.5), encoded by HJ89_RS06800 or HJ89_RS14680 or HJ89_RS07330.
- 1-Acyl-sn-glycero-3-phosphoethanolamine (n-C16:0) + H2O → sn-Glycero-3-phosphoethanolamine + H+ + Hexadecanoate (n-C16:0) in the cytoplasm. Lysophospholipase L1 (2-acylglycerophosphoethanolamine, n-C16:0) (EC 3.1.1.5), encoded by HJ89_RS07330 or HJ89_RS06800 or HJ89_RS14680.
- 1-Acyl-sn-glycero-3-phosphoethanolamine (n-C16:1) + H2O → sn-Glycero-3-phosphoethanolamine + H+ + Hexadecenoate (n-C16:1) in the cytoplasm. Lysophospholipase L1 (2-acylglycerophosphoethanolamine, n-C16:1) (EC 3.1.1.5), encoded by HJ89_RS14680 or HJ89_RS06800 or HJ89_RS07330.
- 1-Acyl-sn-glycero-3-phosphoethanolamine (n-C18:0) + H2O → sn-Glycero-3-phosphoethanolamine + H+ + octadecanoate (n-C18:0) in the cytoplasm. Lysophospholipase L1 (2-acylglycerophosphoethanolamine, n-C18:0) (EC 3.1.1.5), encoded by HJ89_RS06800 or HJ89_RS14680 or HJ89_RS07330.
- 1-Acyl-sn-glycero-3-phosphoethanolamine (n-C18:1) + H2O → sn-Glycero-3-phosphoethanolamine + H+ + octadecenoate (n-C18:1) in the cytoplasm. Lysophospholipase L1 (2-acylglycerophosphoethanolamine, n-C18:1) (EC 3.1.1.5), encoded by HJ89_RS07330 or HJ89_RS14680 or HJ89_RS06800.
- 1-Acyl-sn-glycero-3-phosphoglycerol (n-C12:0) + H2O → laurate + Glycerophosphoglycerol + H+ in the cytoplasm. Lysophospholipase L1 (2-acylglycerophosphoglycerol, n-C12:0) (EC 3.1.1.5), encoded by HJ89_RS07330 or HJ89_RS06800 or HJ89_RS14680.
- Glycerophosphoglycerol + H2O → Glycerol 3-phosphate + Glycerol + H+ in the cytoplasm. Glycerophosphodiester phosphodiesterase (Glycerophosphoglycerol) (EC 3.1.4.46), encoded by HJ89_RS24145 or HJ89_RS04500.
- 1-Acyl-sn-glycero-3-phosphoglycerol (n-C14:0) + H2O → Glycerophosphoglycerol + H+ + tetradecanoate (n-C14:0) in the cytoplasm. Lysophospholipase L1 (2-acylglycerophosphoglycerol, n-C14:0) (EC 3.1.1.5), encoded by HJ89_RS14680 or HJ89_RS06800 or HJ89_RS07330.
- 1-Acyl-sn-glycero-3-phosphoglycerol (n-C14:1) + H2O → Glycerophosphoglycerol + H+ + tetradecenoate (n-C14:1) in the cytoplasm. Lysophospholipase L1 (2-acylglycerophosphoglycerol, n-C14:1) (EC 3.1.1.5), encoded by HJ89_RS07330 or HJ89_RS06800 or HJ89_RS14680.
- 1-Acyl-sn-glycero-3-phosphoglycerol (n-C16:0) + H2O → Glycerophosphoglycerol + H+ + Hexadecanoate (n-C16:0) in the cytoplasm. Lysophospholipase L1 (2-acylglycerophosphoglycerol, n-C16:0) (EC 3.1.1.5), encoded by HJ89_RS07330 or HJ89_RS06800 or HJ89_RS14680.
- 1-Acyl-sn-glycero-3-phosphoglycerol (n-C16:1) + H2O → Glycerophosphoglycerol + H+ + Hexadecenoate (n-C16:1) in the cytoplasm. Lysophospholipase L1 (2-acylglycerophosphoglycerol, n-C16:1) (EC 3.1.1.5), encoded by HJ89_RS06800 or HJ89_RS14680 or HJ89_RS07330.
- 1-Acyl-sn-glycero-3-phosphoglycerol (n-C18:0) + H2O → Glycerophosphoglycerol + H+ + octadecanoate (n-C18:0) in the cytoplasm. Lysophospholipase L1 (2-acylglycerophosphoglycerol, n-C18:0) (EC 3.1.1.5), encoded by HJ89_RS06800 or HJ89_RS14680 or HJ89_RS07330.
- 1-Acyl-sn-glycero-3-phosphoglycerol (n-C18:1) + H2O → Glycerophosphoglycerol + H+ + octadecenoate (n-C18:1) in the cytoplasm. Lysophospholipase L1 (2-acylglycerophosphoglycerol, n-C18:1) (EC 3.1.1.5), encoded by HJ89_RS06800 or HJ89_RS14680 or HJ89_RS07330.
- 2-dodecanoyl-sn-glycerol 3-phosphate + H2O → laurate + Glycerol 3-phosphate + 2 H+ in the cytoplasm. Lysophospholipase L2 (2-acylglycerophosphotidate, n-C12:0) (EC 3.1.1.5), encoded by HJ89_RS07330 or HJ89_RS14680 or HJ89_RS06800.
- 2-tetradecanoyl-sn-glycerol 3-phosphate + H2O → Glycerol 3-phosphate + 2 H+ + tetradecanoate (n-C14:0) in the cytoplasm. Lysophospholipase L2 (2-acylglycerophosphotidate, n-C14:0) (EC 3.1.1.5), encoded by HJ89_RS07330 or HJ89_RS14680 or HJ89_RS06800.
- 2-tetradec-7-enoyl-sn-glycerol 3-phosphate + H2O → Glycerol 3-phosphate + 2 H+ + tetradecenoate (n-C14:1) in the cytoplasm. Lysophospholipase L2 (2-acylglycerophosphotidate, n-C14:1) (EC 3.1.1.5), encoded by HJ89_RS06800 or HJ89_RS14680 or HJ89_RS07330.
- 2-hexadecanoyl-sn-glycerol 3-phosphate + H2O → Glycerol 3-phosphate + 2 H+ + Hexadecanoate (n-C16:0) in the cytoplasm. Lysophospholipase L2 (2-acylglycerophosphotidate, n-C16:0) (EC 3.1.1.5), encoded by HJ89_RS07330 or HJ89_RS06800 or HJ89_RS14680.
- 2-hexadec-9-enoyl-sn-glycerol 3-phosphate + H2O → Glycerol 3-phosphate + 2 H+ + Hexadecenoate (n-C16:1) in the cytoplasm. Lysophospholipase L2 (2-acylglycerophosphotidate, n-C16:1) (EC 3.1.1.5), encoded by HJ89_RS07330 or HJ89_RS14680 or HJ89_RS06800.
- 2-octadecanoyl-sn-glycerol 3-phosphate + H2O → Glycerol 3-phosphate + 2 H+ + octadecanoate (n-C18:0) in the cytoplasm. Lysophospholipase L2 (2-acylglycerophosphotidate, n-C18:0) (EC 3.1.1.5), encoded by HJ89_RS14680 or HJ89_RS06800 or HJ89_RS07330.
- 2-octadec-11-enoyl-sn-glycerol 3-phosphate + H2O → Glycerol 3-phosphate + 2 H+ + octadecenoate (n-C18:1) in the cytoplasm. Lysophospholipase L2 (2-acylglycerophosphotidate, n-C18:1) (EC 3.1.1.5), encoded by HJ89_RS14680 or HJ89_RS06800 or HJ89_RS07330.
- 2-Acyl-sn-glycero-3-phosphoethanolamine (n-C12:0) + H2O → laurate + sn-Glycero-3-phosphoethanolamine + H+ in the cytoplasm. Lysophospholipase L2 (2-acylglycerophosphoethanolamine, n-C12:0) (EC 3.1.1.5), encoded by HJ89_RS14680 or HJ89_RS06800 or HJ89_RS07330.
- 2-Acyl-sn-glycero-3-phosphoethanolamine (n-C14:0) + H2O → sn-Glycero-3-phosphoethanolamine + H+ + tetradecanoate (n-C14:0) in the cytoplasm. Lysophospholipase L2 (2-acylglycerophosphoethanolamine, n-C14:0) (EC 3.1.1.5), encoded by HJ89_RS07330 or HJ89_RS14680 or HJ89_RS06800.
- 2-Acyl-sn-glycero-3-phosphoethanolamine (n-C14:1) + H2O → sn-Glycero-3-phosphoethanolamine + H+ + tetradecenoate (n-C14:1) in the cytoplasm. Lysophospholipase L2 (2-acylglycerophosphoethanolamine, n-C14:1) (EC 3.1.1.5), encoded by HJ89_RS07330 or HJ89_RS14680 or HJ89_RS06800.
- 2-Acyl-sn-glycero-3-phosphoethanolamine (n-C16:0) + H2O → sn-Glycero-3-phosphoethanolamine + H+ + Hexadecanoate (n-C16:0) in the cytoplasm. Lysophospholipase L2 (2-acylglycerophosphoethanolamine, n-C16:0) (EC 3.1.1.5), encoded by HJ89_RS07330 or HJ89_RS14680 or HJ89_RS06800.
- 2-Acyl-sn-glycero-3-phosphoethanolamine (n-C16:1) + H2O → sn-Glycero-3-phosphoethanolamine + H+ + Hexadecenoate (n-C16:1) in the cytoplasm. Lysophospholipase L2 (2-acylglycerophosphoethanolamine, n-C16:1) (EC 3.1.1.5), encoded by HJ89_RS06800 or HJ89_RS14680 or HJ89_RS07330.
- 2-Acyl-sn-glycero-3-phosphoethanolamine (n-C18:0) + H2O → sn-Glycero-3-phosphoethanolamine + H+ + octadecanoate (n-C18:0) in the cytoplasm. Lysophospholipase L2 (2-acylglycerophosphoethanolamine, n-C18:0) (EC 3.1.1.5), encoded by HJ89_RS07330 or HJ89_RS14680 or HJ89_RS06800.
- 2-Acyl-sn-glycero-3-phosphoethanolamine (n-C18:1) + H2O → sn-Glycero-3-phosphoethanolamine + H+ + octadecenoate (n-C18:1) in the cytoplasm. Lysophospholipase L2 (2-acylglycerophosphoethanolamine, n-C18:1) (EC 3.1.1.5), encoded by HJ89_RS07330 or HJ89_RS14680 or HJ89_RS06800.
- 2-Acyl-sn-glycero-3-phosphoglycerol (n-C12:0) + H2O → laurate + Glycerophosphoglycerol + H+ in the cytoplasm. Lysophospholipase L2 (2-acylglycerophosphoglycerol, n-C12:0) (EC 3.1.1.5), encoded by HJ89_RS07330 or HJ89_RS06800 or HJ89_RS14680.
- 2-Acyl-sn-glycero-3-phosphoglycerol (n-C14:0) + H2O → Glycerophosphoglycerol + H+ + tetradecanoate (n-C14:0) in the cytoplasm. Lysophospholipase L2 (2-acylglycerophosphoglycerol, n-C14:0) (EC 3.1.1.5), encoded by HJ89_RS07330 or HJ89_RS06800 or HJ89_RS14680.
- 2-Acyl-sn-glycero-3-phosphoglycerol (n-C14:1) + H2O → Glycerophosphoglycerol + H+ + tetradecenoate (n-C14:1) in the cytoplasm. Lysophospholipase L2 (2-acylglycerophosphoglycerol, n-C14:1) (EC 3.1.1.5), encoded by HJ89_RS07330 or HJ89_RS14680 or HJ89_RS06800.
- 2-Acyl-sn-glycero-3-phosphoglycerol (n-C16:0) + H2O → Glycerophosphoglycerol + H+ + Hexadecanoate (n-C16:0) in the cytoplasm. Lysophospholipase L2 (2-acylglycerophosphoglycerol, n-C16:0) (EC 3.1.1.5), encoded by HJ89_RS07330 or HJ89_RS06800 or HJ89_RS14680.
- 2-Acyl-sn-glycero-3-phosphoglycerol (n-C16:1) + H2O → Glycerophosphoglycerol + H+ + Hexadecenoate (n-C16:1) in the cytoplasm. Lysophospholipase L2 (2-acylglycerophosphoglycerol, n-C16:1) (EC 3.1.1.5), encoded by HJ89_RS07330 or HJ89_RS06800 or HJ89_RS14680.
- 2-Acyl-sn-glycero-3-phosphoglycerol (n-C18:0) + H2O → Glycerophosphoglycerol + H+ + octadecanoate (n-C18:0) in the cytoplasm. Lysophospholipase L2 (2-acylglycerophosphoglycerol, n-C18:0) (EC 3.1.1.5), encoded by HJ89_RS07330 or HJ89_RS14680 or HJ89_RS06800.
- 2-Acyl-sn-glycero-3-phosphoglycerol (n-C18:1) + H2O → Glycerophosphoglycerol + H+ + octadecenoate (n-C18:1) in the cytoplasm. Lysophospholipase L2 (2-acylglycerophosphoglycerol, n-C18:1) (EC 3.1.1.5), encoded by HJ89_RS06800 or HJ89_RS14680 or HJ89_RS07330.

Genes: HJ89_RS18540, HJ89_RS19365, HJ89_RS18395, HJ89_RS17930, HJ89_RS04305, HJ89_RS16805, HJ89_RS0125770, HJ89_RS18770, HJ89_RS04300, HJ89_RS04660, HJ89_RS14805, HJ89_RS13475, HJ89_RS10055, HJ89_RS24900, HJ89_RS04500, HJ89_RS24145, HJ89_RS07330, HJ89_RS14680, HJ89_RS06800, HJ89_RS02570, HJ89_RS00275, HJ89_RS17090, HJ89_RS23825, HJ89_RS23830